Glycine and Serine Metabolism in an organism or community that the file does not name
Subsystem of 11172 (SBRG/Pseudomonas_putida_GEMs), a genome-scale metabolic model of an organism or community that the file does not name. It holds 9 reactions and 19 genes.
The model file names no subsystems; reactions are grouped by the subsystem or pathway that their identifiers have in BiGG, VMH, KEGG or MetaCyc, so a group may be only a fragment of its pathway.

1. phosphoglycerate dehydrogenase, EC 1.1.1.95
   3-Phospho-D-glycerate + NAD+ -> 3-Phosphohydroxypyruvate + H+ + NADH  (cytosol)
   Genes: PP_5155

2. phosphoserine transaminase, EC 2.6.1.52
   3-Phosphohydroxypyruvate + L-Glutamate -> 2-Oxoglutarate + O-Phospho-L-serine  (cytosol)
   Genes: PP_1768 or 12633_01338

3. phosphoserine phosphatase L serine, EC 3.1.3.3
   H2O + O-Phospho-L-serine -> Phosphate + L-Serine  (cytosol)
   Genes: PP_4909

4. glycine hydroxymethyltransferase, EC 2.1.2.1
   L-Serine + 5,6,7,8-Tetrahydrofolate -> Glycine + H2O + 5,10-Methylenetetrahydrofolate  (cytosol)
   Genes: PP_0671 or 12633_00352 or 12633_02228

5. L serine dehydrogenase, EC 1.1.1.276
   NADP+ + L-Serine <-> 2-Aminomalonate semialdehyde + H+ + NADPH  (cytosol)
   Genes: PP_4862 or 12633_02287 or 12633_04983

6. sarcosine oxidase, EC 1.5.3.1
   H2O + O2 + Sarcosine -> Formaldehyde + Glycine + Hydrogen peroxide  (cytosol)
   Genes: 12633_00355 or 12633_00892 or 12633_05072 or 12633_00353 or 12633_00354 or 12633_00356

7. S-2-hydroxyglutarate oxidase
   (S)-2-Hydroxyglutarate + O2 -> 2-Oxoglutarate + Hydrogen peroxide  (cytosol)
   Genes: PP_2910

8. D-serine deaminase, EC 4.3.1.18
   D-Serine -> Ammonium + Pyruvate  (cytosol)
   Genes: 12633_02205
   Rhea http://identifiers.org/rhea/13977, http://identifiers.org/rhea/13978

9. Glycerate kinase, EC 2.7.1.165, 2.7.1.31
   ATP + (R)-Glycerate -> D-Glycerate 2-phosphate + ADP + H+  (cytosol)
   Genes: 12633_02800
   Rhea http://identifiers.org/rhea/27377, http://identifiers.org/rhea/27378